AAA028E20 (celawson87/reverseEcology): Ubiquinone and other terpenoid-quinone biosynthesis
Organism: an organism or community that the file does not name
5 reactions and 5 genes.
The model file names no subsystems; reactions are grouped by the subsystem or pathway that their identifiers have in BiGG, VMH, KEGG or MetaCyc, so a group may be only a fragment of its pathway.

reaction | equation | compartment | EC | gene rule | PMID
Chorismate hydroxymutase | Chorismate ⇌ Isochorismate | cytosol | 5.4.4.2, 5.4.99.6 | AAA028E20_CDS_565 | -
2-succinyl-5-enolpyruvyl-6-hydroxy-3-cyclohexene-1-carboxylate | 2-Oxoglutarate + H+ + Isochorismate → CO2 + 2-Succinyl-5-enolpyruvyl-6-hydroxy-3-cyclohexene-1-carboxylate | cytosol | 2.2.1.9 | AAA028E20_CDS_566 | -
O-succinylbenzoate-CoA synthase | SHCHC → H2O + Succinylbenzoate | cytosol | 4.2.1.113 | AAA028E20_CDS_567 | -
O-Succinylbenzoate:CoA ligase (AMP-forming) | ATP + CoA + H+ + Succinylbenzoate → PPi + AMP + Succinylbenzoyl-CoA | cytosol | 6.2.1.26 | AAA028E20_CDS_569 | -
rxn05024 | H+ + Succinylbenzoyl-CoA → H2O + 1,4-Dihydroxy-2-naphthoyl-CoA | cytosol | 4.1.3.36 | AAA028E20_CDS_568 | -

Genes: AAA028E20_CDS_565, AAA028E20_CDS_566, AAA028E20_CDS_568, AAA028E20_CDS_569, AAA028E20_CDS_567